Exchange and demand reactions in Limosilactobacillus reuteri
Subsystem of Lactobacillus reuteri strain ZLR003 (Tjmoutinho/Lactobacillus), a genome-scale metabolic model of Limosilactobacillus reuteri. It holds 81 reactions.

Boundary reactions, extracellular, both ways: H+; L-methionine R-oxide; Pb; Glycine; Salicin; Cd2+; GLUM; D-Fructose; H2O; L-Glutamate; Na+; Cu2+; L-Arabinose; D-Mannitol; GLCN; NH3; L-Arginine; Ornithine; Fe2+; Maltose; Glycerol; Phosphate; L-Methionine; Zn2+; D-Glucose; Sucrose; Dulcose; D-Serine; L-Serine; Xylose; D-Methionine; N-Acetyl-D-glucosamine; Ursin; XAN; Riboflavin; Sorbitol; D-Alanine; Galactose; Mg; L-Malate; D-Mannose; L-Lysine; fe3; Mn2+; Co2+; L-Methionine S-oxide; Cl-; 2-Oxoglutarate; Hg2+; TRHL; HYXN; BIOT; O2; Uracil; L-Glutamine; K+; Thiamin; CELB; CO2; S-Ribosylhomocysteine; S-Methyl-L-methionine; L-Tryptophan; L-Isoleucine; Guanosine; ocdca; 4-Hydroxybenzoate; Heme; L-Valine; Menaquinone 7; L-Tyrosine; NADP; Spermidine; Oxidized glutathione; Sulfate; Folate; L-Phenylalanine; CoA; L-Histidine; Ca2+; L-Leucine.
Boundary reactions, cytosol, both ways: Biomass.